Glycerophospholipid metabolism in Acinetobacter baumannii strain 470.3044
Subsystem of iCN718 strain model 470.3044, a genome-scale metabolic model of Acinetobacter baumannii strain 470.3044. It holds 24 reactions and 30 genes.

- Sn-Glycero-3-phosphocholine + H2O → Choline C5H14NO + Glycerol 3-phosphate + H+ in the cytosol. Glycerophosphodiester phosphodiesterase (Glycerophosphocholine) (EC 3.1.4.2, 3.1.4.46), encoded by ABAYE0604 or ABAYE0826.
- Glycerol 3-phosphate + Nicotinamide adenine dinucleotide phosphate → Dihydroxyacetone phosphate + H+ + Nicotinamide adenine dinucleotide phosphate - reduced in the cytosol. Glycerol-3-phosphate dehydrogenase (NADP) (EC 1.1.1.94), encoded by ABAYE1223.
- Glycerol 3-phosphate + Menaquinone 8 ⇌ Dihydroxyacetone phosphate + Menaquinol 8 in the cytosol. Glycerol-3-phosphate dehydrogenase (menaquinone-8), encoded by ABAYE0817.
- Glycerol 3-phosphate + Menaquinone 7 C46H64O2 ⇌ Dihydroxyacetone phosphate + Menaquinol 7 C46H66O2 in the cytosol. Glycerol 3 phosphate dehydrogenase  menaquinone 7, encoded by ABAYE0817.
- Dihydroxyacetone phosphate + H+ + Nicotinamide adenine dinucleotide - reduced → Glycerol 3-phosphate + Nicotinamide adenine dinucleotide in the cytosol. Glycerol 3 phosphate dehydrogenase  NAD (EC 1.1.1.8, 1.1.1.94), encoded by ABAYE1223.
- Glycerol 3-phosphate + Ubiquinone-8 → Dihydroxyacetone phosphate + Ubiquinol-8 in the cytosol. Glycerol-3-phosphate dehydrogenase (ubiquinone-8), encoded by ABAYE0817.
- CDP-1,2-dihexadecanoylglycerol + Glycerol 3-phosphate ⇌ CMP C9H12N3O8P + H+ + Phosphatidylglycerophosphate (dihexadecanoyl, n-C16:0) in the cytosol. Phosphatidylglycerol synthase (n-C16:0) (EC 2.7.8.5), encoded by ABAYE3463.
- CDP-1,2-dihexadecanoylglycerol + L-Serine ⇌ CMP C9H12N3O8P + H+ + Phosphatidylserine (dihexadecanoyl, n-C16:0) in the cytosol. Phosphatidylserine syntase (n-C16:0) (EC 2.7.8.8), encoded by ABAYE0470.
- CDP-1,2-dihexadecanoylglycerol + Phosphatidylglycerol (dihexadecanoyl, n-C16:0) ⇌ Cardiolipin (tetrahexadecanoyl, n-C16:0) + CMP C9H12N3O8P in the cytosol. CLS, no gene assigned.
- H+ + Phosphatidylserine (dihexadecanoyl, n-C16:0) → CO2 + Phosphatidylethanolamine (dihexadecanoyl, n-C16:0) in the cytosol. Phosphatidylserine decarboxylase (n-C16:0) (EC 4.1.1.65), encoded by ABAYE0104.
- Phosphatidylethanolamine (dihexadecanoyl, n-C16:0) ⇌ 2-Acyl-sn-glycero-3-phosphoethanolamine (n-C16:0) + 0.041 Beta hydroxy dodecanoic acid + 0.015 Decanoic acid + 0.048 Dodecanoic acid + 0.017 Heptadecanoic acid + 0.016 Heptadecenoic acid + 0.281 Hexadecanoic acid + 0.192 Hexadecenoic acid + 0.008 Octadecanoic acid + 0.375 Octadecenoic acid + 0.003 Pentadecanoic acid + 0.003 Tetradecanoic acid in the cytosol. PEPHL, encoded by ABAYE1646.
- 0.041 Beta hydroxy dodecanoic acid + 0.015 Decanoyl acyl carrier protein + 0.048 Dodecanoyl-ACP + Glycerol 3-phosphate + 0.017 Heptadecanoyl-ACP + 0.016 Heptadecenoyl-ACP + 0.281 Hexanoyl acyl carrier protein + 0.192 Hexadecenoyl-ACP + 0.008 Octanoyl acyl carrier protein + 0.375 Octadecenoyl-ACP + 0.003 Pentadecanoyl-ACP + 0.003 Tetradecanoyl-ACP ⇌ 0.958 Acyl carrier protein + 1-acyl-sn-glycerol 3-phosphate in the cytosol. G3POACTF, encoded by ABAYE0397.
- 1-acyl-sn-glycerol 3-phosphate + 0.041 Beta hydroxy dodecanoic acid + 0.015 Decanoyl acyl carrier protein + 0.048 Dodecanoyl-ACP + 0.017 Heptadecanoyl-ACP + 0.016 Heptadecenoyl-ACP + 0.281 Hexanoyl acyl carrier protein + 0.192 Hexadecenoyl-ACP + 0.008 Octanoyl acyl carrier protein + 0.375 Octadecenoyl-ACP + 0.003 Pentadecanoyl-ACP + 0.003 Tetradecanoyl-ACP ⇌ 0.958 Acyl carrier protein + 0.958 1,2-dihexadecanoyl-sn-glycerol 3-phosphate in the cytosol. AGLPACTF, encoded by ABAYE0497.
- CTP C9H12N3O14P3 + H+ + 1,2-dihexadecanoyl-sn-glycerol 3-phosphate ⇌ CDP-1,2-dihexadecanoylglycerol + Diphosphate in the cytosol. CDP-diacylglycerol synthetase (n-C16:0) (EC 2.7.7.41), encoded by ABAYE1580.
- Phosphatidylethanolamine (dihexadecanoyl, n-C16:0) ⇌ 1,2-Diacyl-sn-glycerol (dihexadecanoyl, n-C16:0) + Ethanolamine phosphate in the cytosol. PLCE, encoded by ABAYE1520 or ABAYE3825.
- 1,2-Diacyl-sn-glycerol (dihexadecanoyl, n-C16:0) + ATP C10H12N5O13P3 → ADP C10H12N5O10P2 + H+ + 1,2-dihexadecanoyl-sn-glycerol 3-phosphate in the cytosol. Diacylglycerol kinase (n-C16:0) (EC 2.7.1.107), encoded by ABAYE0824.
- Phosphatidylcholine(16:0/16:0) ⇌ 1,2-Diacyl-sn-glycerol (dihexadecanoyl, n-C16:0) + Choline phosphate in the cytosol. PLCC, encoded by ABAYE1520 or ABAYE3825.
- Phosphatidylglycerol (dihexadecanoyl, n-C16:0) ⇌ 1,2-Diacyl-sn-glycerol (dihexadecanoyl, n-C16:0) + Glycerol 3-phosphate in the cytosol. PLCG, encoded by ABAYE1520 or ABAYE3825.
- Acetyl-CoA + Glycerol 3-phosphate → 2-acyl-sn-glycerol 3-phosphate + Coenzyme A in the cytosol. ACTF, encoded by ABAYE0497 or ABAYE0625 or ABAYE1513 or ABAYE1675 or ABAYE1715 or ABAYE1811 or ABAYE2153 or ABAYE2367 or ABAYE2457 or ABAYE2483 or ABAYE3572 or ABAYE3588 or ABAYE3697.
- Phosphatidylserine (dihexadecanoyl, n-C16:0) → 2-acyl-sn-glycero-3-phosphoserine + 0.041 Beta hydroxy dodecanoic acid + 0.015 Decanoic acid + 0.048 Dodecanoic acid + 0.017 Heptadecanoic acid + 0.016 Heptadecenoic acid + 0.281 Hexadecanoic acid + 0.192 Hexadecenoic acid + 0.008 Octadecanoic acid + 0.375 Octadecenoic acid + 0.003 Pentadecanoic acid + 0.003 Tetradecanoic acid in the cytosol. PSPHL, encoded by ABAYE1646.
- H2O + Phosphatidylglycerophosphate (dihexadecanoyl, n-C16:0) → Phosphatidylglycerol (dihexadecanoyl, n-C16:0) + Phosphate in the cytosol. Phosphatidylglycerol phosphate phosphatase (n-C16:0) (EC 3.1.3.27), encoded by ABAYE0749 or ABAYE3269.
- Sn-Glycero-3-phosphoethanolamine + H2O → Ethanolamine + Glycerol 3-phosphate + H+ in the cytosol. Glycerophosphodiester phosphodiesterase (Glycerophosphoethanolamine) (EC 3.1.4.2, 3.1.4.46), encoded by ABAYE0604 or ABAYE0826.
- Ethanolamine → Acetaldehyde + Ammonium in the cytosol. Ethanolamine ammonia-lyase (EC 4.3.1.7), encoded by ABAYE1457 and ABAYE1458.
- Phosphatidylcholine(16:0/16:0) → 2-acyl-sn-glycero-3-phosphatidylcholine + 0.041 Beta hydroxy dodecanoic acid + 0.015 Decanoic acid + 0.048 Dodecanoic acid + 0.017 Heptadecanoic acid + 0.016 Heptadecenoic acid + 0.281 Hexadecanoic acid + 0.192 Hexadecenoic acid + 0.008 Octadecanoic acid + 0.375 Octadecenoic acid + 0.003 Pentadecanoic acid + 0.003 Tetradecanoic acid in the cytosol. PCPHL, encoded by ABAYE1646.

Genes: ABAYE1223, ABAYE0817, ABAYE0824, ABAYE0604, ABAYE0826, ABAYE1580, ABAYE0470, ABAYE0104, ABAYE3463, ABAYE0749, ABAYE3269, ABAYE1457, ABAYE1458, ABAYE0497, ABAYE0625, ABAYE1513, ABAYE1675, ABAYE1715, ABAYE1811, ABAYE2153, ABAYE2367, ABAYE2457, ABAYE2483, ABAYE3572, ABAYE3588, ABAYE3697, ABAYE0397, ABAYE1646, ABAYE1520, ABAYE3825